Pentose phosphate pathway in an organism or community that the file does not name
Subsystem of SRR9220463.asm1 (Gibbons-Lab/2021_microbiome_course_data), a genome-scale metabolic model of an organism or community that the file does not name. It holds 15 reactions and 26 genes.
The model file names no subsystems; reactions are grouped by the subsystem or pathway that their identifiers have in BiGG, VMH, KEGG or MetaCyc, so a group may be only a fragment of its pathway.

1. Glucose 6-phosphate dehydrogenase, EC 1.1.1.363, 1.1.1.49
   D-Glucose 6-phosphate + NADP+ <=> 6-phospho-D-glucono-1,5-lactone + H+ + NADPH  (cytosol)
   Genes: k141_258_241

2. 6-phosphogluconolactonase, EC 3.1.1.31
   6-phospho-D-glucono-1,5-lactone + H2O => 6-Phospho-D-gluconate + H+  (cytosol)
   Genes: k141_211_67 or k141_258_241 or k141_61_39

3. 6-phosphogluconate dehydratase, EC 4.2.1.12
   6-Phospho-D-gluconate => 2-Dehydro-3-deoxy-D-gluconate 6-phosphate + H2O  (cytosol)
   Genes: k141_258_240 or k141_258_40 or k141_94_73

4. 2-dehydro-3-deoxy-phosphogluconate aldolase, EC 4.1.2.14, 4.1.2.55
   2-Dehydro-3-deoxy-D-gluconate 6-phosphate => Glyceraldehyde 3-phosphate + Pyruvate  (cytosol)
   Genes: k141_167_29 or k141_258_239

5. Transaldolase, EC 2.2.1.2
   Glyceraldehyde 3-phosphate + Sedoheptulose 7-phosphate <=> D-Erythrose 4-phosphate + D-Fructose 6-phosphate  (cytosol)
   Genes: k141_130_117 or k141_159_175 or k141_186_45

6. Sedoheptulose 1,7-bisphosphate D-glyceraldehyde-3-phosphate-lyase, EC 4.1.2.13
   Sedoheptulose 1,7-bisphosphate <=> Dihydroxyacetone phosphate + D-Erythrose 4-phosphate  (cytosol)
   Genes: k141_148_124 or k141_240_157 or k141_254_58 or k141_75_47

7. Transketolase, EC 2.2.1.1
   D-Erythrose 4-phosphate + D-Xylulose 5-phosphate <=> D-Fructose 6-phosphate + Glyceraldehyde 3-phosphate  (cytosol)
   Genes: k141_186_44 or k141_254_43

8. Transketolase, EC 2.2.1.1
   Alpha-D-Ribose 5-phosphate + D-Xylulose 5-phosphate <=> Glyceraldehyde 3-phosphate + Sedoheptulose 7-phosphate  (cytosol)
   Genes: k141_186_44 or k141_254_43

9. Phosphofructokinase (s7p), EC 2.7.1.11
   ATP + Sedoheptulose 7-phosphate => ADP + H+ + Sedoheptulose 1,7-bisphosphate  (cytosol)
   Genes: k141_130_83

10. Sedoheptulose-bisphosphatase, EC 3.1.3.11, 3.1.3.37
   H2O + Sedoheptulose 1,7-bisphosphate => Phosphate + Sedoheptulose 7-phosphate  (cytosol)
   Genes: k141_130_92

11. Phosphogluconate dehydrogenase, EC 1.1.1.351, 1.1.1.44
   6-Phospho-D-gluconate + NADP+ => CO2 + NADPH + D-Ribulose 5-phosphate  (cytosol)
   Genes: k141_148_110 or k141_212_1

12. Ribulose 5-phosphate 3-epimerase, EC 5.1.3.1
   D-Ribulose 5-phosphate <=> D-Xylulose 5-phosphate  (cytosol)
   Genes: k141_252_15 or k141_75_171

13. Ribose-5-phosphate isomerase, EC 5.3.1.6
   Alpha-D-Ribose 5-phosphate <=> D-Ribulose 5-phosphate  (cytosol)
   Genes: k141_215_81 or k141_254_73

14. Glucose 6 phosphate isomerase, EC 5.1.3.15, 5.3.1.9
   D-Glucose 6-phosphate <=> Beta D glucose 6 phosphate  (cytosol)
   Genes: k141_215_21

15. Beta-D-Glucose-6-phosphate NADP+ 1-oxoreductase, EC 1.1.1.363, 1.1.1.49
   Beta D glucose 6 phosphate + NADP+ => 6-phospho-D-glucono-1,5-lactone + H+ + NADPH  (cytosol)
   Genes: k141_258_241

Genes: k141_167_29, k141_258_239, k141_258_240, k141_258_40, k141_94_73, k141_148_124, k141_240_157, k141_254_58, k141_75_47, k141_258_241, k141_215_21, k141_148_110, k141_212_1, k141_130_83, k141_211_67, k141_61_39, k141_252_15, k141_75_171, k141_215_81, k141_254_73, k141_130_92, k141_130_117, k141_159_175, k141_186_45, k141_186_44, k141_254_43